# Cardiolipin Biosynthesis CL(13:0/15:0/18:0/25:0) (SMP0303944)

Organism: Mus musculus
Category: Metabolite Pathway / Metabolic

## Description
Cardiolipin (CL) is an important component of the inner mitochondrial membrane where it constitutes about 20% of the total lipid composition. It is essential for the optimal function of numerous enzymes that are involved in mitochondrial energy metabolism (Wikipedia). Cardiolipin biosynthesis occurs mainly in the mitochondria, but there also exists an alternative synthesis route for CDP-diacylglycerol that takes place in the endoplasmic reticulum. This second route may supplement this pathway. All membrane-localized enzymes are coloured dark green in the image. First, dihydroxyacetone phosphate (or glycerone phosphate) from glycolysis is used by the cytosolic enzyme glycerol-3-phosphate dehydrogenase [NAD(+)] to synthesize sn-glycerol 3-phosphate. Second, the mitochondrial outer membrane enzyme glycerol-3-phosphate acyltransferase esterifies an acyl-group to the sn-1 position of sn-glycerol 3-phosphate to form 1-acyl-sn-glycerol 3-phosphate (lysophosphatidic acid or LPA). Third, the enzyme 1-acyl-sn-glycerol-3-phosphate acyltransferase converts LPA into phosphatidic acid (PA or 1,2-diacyl-sn-glycerol 3-phosphate) by esterifying an acyl-group to the sn-2 position of the glycerol backbone. PA is then transferred to the inner mitochondrial membrane to continue cardiolipin synthesis. Fourth, magnesium-dependent phosphatidate cytidylyltransferase catalyzes the conversion of PA into CDP-diacylglycerol. Fifth, CDP-diacylglycerol--glycerol-3-phosphate 3-phosphatidyltransferase synthesizes phosphatidylglycerophosphate (PGP). Sixth, phosphatidylglycerophosphatase and protein-tyrosine phosphatase dephosphorylates PGP to form phosphatidylglycerol (PG). Last, cardiolipin synthase catalyzes the synthesis of cardiolipin by transferring a phosphatidyl group from a second CDP-diacylglycerol to PG. It requires a divalent metal cation cofactor.

## Reactions among these elements
1. Dihydroxyacetone phosphate + NADH => Glycerol 3-phosphate + NAD; catalyst: Glycerol-3-phosphate dehydrogenase [NAD(+)], cytoplasmic (Gpd1)

## Proteins
Glycerol-3-phosphate dehydrogenase [NAD(+)], cytoplasmic (Gpd1, P13707); Glycerol-3-phosphate dehydrogenase [NAD(+)], cytoplasmic (Gpd1, Q5DTS5); 1-Acyl-sn-glycerol-3-phosphate acyltransferase epsilon (Agpat5, Q9D1E8); 1-acyl-sn-glycerol-3-phosphate acyltransferase epsilon (Agpat5, Q8CGN6); Phosphatidate cytidylyltransferase 2 (Cds2, Q99L43); Phosphatidate cytidylyltransferase 2 (Cds2, Q6NSU1); CDP-diacylglycerol--glycerol-3-phosphate 3-phosphatidyltransferase, mitochondrial (Pgs1, Q8BHF7); CDP-diacylglycerol--glycerol-3-phosphate 3-phosphatidyltransferase, mitochondrial (Pgs1, Q8R4R7); Phosphatidylglycerophosphatase and protein-tyrosine phosphatase 1 (Ptpmt1, Q66GT5); Phosphatidylglycerophosphatase and protein-tyrosine phosphatase 1 (Ptpmt1, Q9D622); Glycerol-3-phosphate acyltransferase; Cardiolipin synthase

## Genes in the diagram
Gpam, Crls1

## Metabolites
CDP-DG(18:0/25:0); Coenzyme A; Cytidine monophosphate; Cytidine triphosphate; Dihydroxyacetone phosphate; Glycerol 3-phosphate; Hydrogen Ion; NAD; NADH; Pentadecanoyl-CoA; PG(16:0/16:0); Phosphate; Pyrophosphate; Tridecanoyl-CoA; Water

## References
PMID 3027100, PMID 3755721, PMID 3015943, PMID 1721057, PMID 16682971, PMID 16141072